AGORA2 Escherichia coli 75: Terpenoid backbone biosynthesis
Organism: Escherichia coli 75
20 reactions and 16 genes.

reaction | equation | compartment | EC | gene rule | PMID
1-deoxy-D-xylulose 5-phosphate synthase | Glyceraldehyde 3-phosphate + H+ + Pyruvate -> CO2 + 1-deoxy-D-xylulose 5-phosphate | cytosol | 4.1.3.37 | 752788.3.3722.peg | -
1-deoxy-D-xylulose reductoisomerase, reversible | 1-deoxy-D-xylulose 5-phosphate + H+ + NADPH <-> 2-C-methyl-D-erythritol 4-phosphate + NADP+ | cytosol | 1.1.1.267 | EC75_RS20285 or WP_000811923.1 | -
2-C-methyl-D-erythritol 4-phosphate cytidylyltransferase | 2-C-methyl-D-erythritol 4-phosphate + CTP + H+ -> 4-(cytidine 5-diphospho)-2-C-methyl-D-erythritol + Diphosphate | cytosol | 2.7.7.60 | EC75_RS11165 or WP_000246138.1 | -
4-(cytidine 5-diphospho)-2-C-methyl-D-erythritol kinase | 4-(cytidine 5-diphospho)-2-C-methyl-D-erythritol + ATP -> 2-phospho-4-(cytidine 5-diphospho)-2-C-methyl-D-erythritol + ADP + H+ | cytosol | 2.7.1.148 | EC75_RS07340 | -
2-C-methyl-D-erythritol 2,4-cyclodiphosphate synthase | 2-phospho-4-(cytidine 5-diphospho)-2-C-methyl-D-erythritol -> 2-C-methyl-D-erythritol 2,4-cyclodiphosphate + CMP | cytosol | 4.6.1.12 | WP_001219242.1 or EC75_RS11160 | -
2C-methyl-D-erythritol 2,4 cyclodiphosphate dehydratase | 2-C-methyl-D-erythritol 2,4-cyclodiphosphate + NADH -> 1-hydroxy-2-methyl-2-(E)-butenyl 4-diphosphate + H2O + NAD+ | cytosol | 1.17.7.1 | EC75_RS14165 | -
1-hydroxy-2-methyl-2-(E)-butenyl 4-diphosphate reductase (dmpp) | 1-hydroxy-2-methyl-2-(E)-butenyl 4-diphosphate + H+ + NADH -> Dimethylallyl diphosphate + H2O + NAD+ | cytosol | 1.17.1.2 | EC75_RS19585 or WP_001166395.1 | -
Dimethylallyl-diphosphate:aspulvinone-E dimethylallyltransferase | Aspulvinone E + 2 Dimethylallyl diphosphate <-> Aspulvinone H + 2 Diphosphate | cytosol | - | EC75_RS18555 | -
4-hydroxy-3-methylbut-2-enyl diphosphate reductase (NADP), reversible | 1-hydroxy-2-methyl-2-(E)-butenyl 4-diphosphate + H+ + NADPH <-> Dimethylallyl diphosphate + H2O + NADP+ | cytosol | 1.17.1.2 | WP_001166395.1 or EC75_RS19585 | -
dimethylallyl-diphosphate:leachianone-G 2-dimethylallyltransferase | Dimethylallyl diphosphate + Leachianone G <-> Diphosphate + Sophoraflavanone G | cytosol | - | EC75_RS17885 | -
dimethylallyl-diphosphate:naringenin 8-dimethylallyltransferase | Dimethylallyl diphosphate + Naringenin <-> Flavaprenin + Diphosphate | cytosol | - | EC75_RS18910 | -
1-hydroxy-2-methyl-2-(E)-butenyl 4-diphosphate reductase (ipdp) | 1-hydroxy-2-methyl-2-(E)-butenyl 4-diphosphate + H+ + NADH -> H2O + Isopentenyl diphosphate + NAD+ | cytosol | 1.17.1.2 | WP_001166395.1 or EC75_RS19585 | -
geranylgeranyltranstransferase | 2-trans,6-trans,10-trans-geranylgeranyl diphosphate(3-) + Isopentenyl diphosphate -> all-trans-Pentaprenyl diphosphate + Diphosphate | cytosol | 2.5.1.81 | EC75_RS13365 | -
trans-pentaprenyltranstransferase | Isopentenyl diphosphate + all-trans-Pentaprenyl diphosphate -> all-trans-Hexaprenyl diphosphate + Diphosphate | cytosol | 2.5.1.90 | EC75_RS13365 | -
trans-hexaprenyltranstransferase | all-trans-Hexaprenyl diphosphate + Isopentenyl diphosphate -> all-trans-Heptaprenyl diphosphate + Diphosphate | cytosol | 2.5.1.30 | EC75_RS13365 | -
all-trans-Heptaprenyltransferase | all-trans-Heptaprenyl diphosphate + Isopentenyl diphosphate -> all-trans-Octaprenyl diphosphate + Diphosphate | cytosol | 2.5.1.90 | EC75_RS13365 | -
prenyl transferase | Farnesyl diphosphate + 4 Isopentenyl diphosphate -> all-trans-Heptaprenyl diphosphate + 4 Diphosphate | cytosol | 2.5.1.30 | - | -
isopentenyl-diphosphateNAD(P)+ oxidoreductase | 1-hydroxy-2-methyl-2-(E)-butenyl 4-diphosphate + H+ + NADPH -> H2O + Isopentenyl diphosphate + NADP+ | cytosol | 1.17.1.2 | WP_001166395.1 or EC75_RS19585 | -
S-prenyl-L-cysteine:oxygen oxidoreductase | H2O + O2 + Prenyl-L-cysteine -> L-cysteine + Hydrogen peroxide + Prenal | cytosol | - | WP_001295196.1 | -
solanesyl-diphosphate:4-hydroxybenzoate nonaprenyltransferase | 4-hydroxybenzoate + all-trans-Nonaprenyl diphosphate; solanesyl diphosphate <-> Nonaprenyl-4-hydroxybenzoate + Diphosphate | cytosol | - | EC75_RS18555 | -

Genes: EC75_RS07340, EC75_RS18555, EC75_RS19585, WP_001166395.1, EC75_RS20285, WP_000811923.1, 752788.3.3722.peg, EC75_RS13365, EC75_RS17885, EC75_RS14165, WP_001219242.1, EC75_RS11160, EC75_RS11165, WP_000246138.1, EC75_RS18910, WP_001295196.1